AGORA2 Klebsiella pneumoniae PR04: Vitamin A metabolism
Organism: Klebsiella pneumoniae PR04
6 reactions and 15 genes.
Reactions are grouped by the subsystem they have in other AGORA2 strains.

- NAD+ + All-trans-Retinol <-> H+ + NADH + All-trans-Retinal in the cytoplasm. Retinol Dehydrogenase (All-Trans) (EC 1.1.1.1, 1.1.1.105), encoded by G421_RS22850 or G421_RS11815 or G421_RS10110 or G421_RS09950 or WP_004192328.1 or WP_004151164.1 or G421_RS19210 or WP_038808606.1 or WP_038807841.1 or G421_RS16065. Rhea 21287; KEGG R02124; MetaNetX MNXR103439.
- H2O + NAD+ + All-trans-Retinal -> 2 H+ + NADH + all-trans-retinoate in the cytoplasm. Retinal Dehydrogenase (EC 1.2.1.36), encoded by G421_RS24260. Rhea 42083; KEGG R02123; MetaNetX MNXR103412.
- All-trans-Retinol <-> 11-cis-retinol in the cytoplasm. Retinol Isomerase (11-Cis) (EC 5.2.1.7), encoded by WP_002922909.1. MetaNetX MNXR104002.
- Palmitoyl-CoA (n-C16:0CoA) + 11-cis-retinol <-> 11-Cis-Retinyl-Palmitate + CoA in the cytoplasm. Long-Chain-Alcohol O-Fatty-Acyltransferase (EC 2.3.1.75, 2.3.1.76, 2.3.1.135), encoded by WP_038808467.1 or WP_002913196.1 or G421_RS07585. KEGG R08381.
- Acyl coenzyme A + All-trans-Retinol <-> Retinyl Ester + CoA + H+ in the cytoplasm. Acyl-CoA:retinol O-acyltransferase, encoded by WP_002913196.1 or WP_038808467.1 or G421_RS07585.
- 9-cis-Retinal + H2O + NAD+ <-> 9-cis-retinoate + 2 H+ + NADH in the cytoplasm. retinal:NAD+ oxidoreductase, encoded by G421_RS24260.

Genes: WP_038808467.1, WP_002913196.1, G421_RS07585, G421_RS24260, G421_RS22850, G421_RS11815, G421_RS10110, G421_RS09950, WP_004192328.1, WP_004151164.1, G421_RS19210, WP_038808606.1, WP_038807841.1, G421_RS16065, WP_002922909.1